One subsystem of P_melaninogenica (behzadk/ParaGEM), a genome-scale metabolic model of an organism or community that the file does not name: 9 reactions and 8 genes.
The model file names no subsystems; reactions are grouped by the subsystem or pathway that their identifiers have in BiGG, VMH, KEGG or MetaCyc, so a group may be only a fragment of its pathway.

1. Alanine racemase, EC 5.1.1.1
   L-Alanine <-> D-Alanine  (cytosol)
   Genes: ADK97386_1

2. L-alanine transaminase, EC 2.6.1.2
   2-Oxoglutarate + L-Alanine <-> L-Glutamate + Pyruvate  (cytosol)
   Genes: ADK96646_1

3. Aspartate transaminase, EC 2.6.1.1
   2-Oxoglutarate + L-Aspartate <-> L-Glutamate + Oxaloacetate  (cytosol)
   Genes: ADK96007_1 or ADK96646_1

4. Aspartate semialdehyde dehydrogenase  irreversible, EC 1.2.1.11
   4-Phospho-L-aspartate + H+ + NADPH -> L-Aspartate 4-semialdehyde + NADP+ + Phosphate  (cytosol)
   Genes: ADK95495_1

5. L-asparaginase, EC 3.5.1.38
   L-Asparagine + H2O -> L-Aspartate + Ammonium  (periplasm)
   Genes: ADK97411_1

6. L-asparaginase, EC 3.5.1.38
   L-Asparagine + H2O -> L-Aspartate + Ammonium  (cytosol)
   Genes: ADK97411_1

7. Asparagine synthase (glutamine-hydrolysing), EC 6.3.5.4
   L-Aspartate + ATP + L-Glutamine + H2O -> AMP + L-Asparagine + L-Glutamate + H+ + Diphosphate  (cytosol)
   Genes: ADK95394_1

8. Asparagine synthetase, EC 6.3.1.1
   L-Aspartate + ATP + Ammonium -> AMP + L-Asparagine + H+ + Diphosphate  (cytosol)
   Genes: ADK96342_1

9. L-aspartase, EC 4.3.1.1
   L-Aspartate -> Fumarate + Ammonium  (cytosol)
   Genes: ADK95677_1

Subsystem: Alanine and Aspartate Metabolism